Fatty acid synthesis in an organism or community that the file does not name
Subsystem of SRR9219986.asm1 (Gibbons-Lab/2021_microbiome_course_data), a genome-scale metabolic model of an organism or community that the file does not name. It holds 4 reactions and 7 genes.
The model file names no subsystems; reactions are grouped by the subsystem or pathway that their identifiers have in BiGG, VMH, KEGG or MetaCyc, so a group may be only a fragment of its pathway.

1. Fatty acid biosynthesis (n-C14:1) (FASC141ACP)
   Dodecanoyl-ACP (n-C12:0ACP) + 2 H+ + Malonyl-[acyl-carrier protein] + NADPH => Acyl carrier protein + CO2 + H2O + NADP+ + Cis-tetradec-7-enoyl-[acyl-carrier protein] (n-C14:1)  (cytosol)
   Genes: (k141_221_45 and k141_223_66 and k141_223_69) or (k141_221_45 and k141_223_66 and k141_223_68 and k141_223_69)

2. B-ketoacyl synthetase (octadecanoate) (KAS13), EC 2.3.1.41
   Acetyl-CoA + 23 H+ + 8 Malonyl CoA + 16 NADPH => 8 CO2 + 9 CoA + 7 H2O + 16 NADP+ + Octadecanoate (n-C18:0)  (cytosol)
   Genes: (k141_223_66 and k141_223_68 and k141_223_69 and k141_223_70 and k141_27_40) or (k141_151_1 and k141_221_45 and k141_223_66 and k141_223_68 and k141_223_69 and k141_223_70)

3. B-ketoacyl synthetase (n-C18:1) (KAS17)
   Acetyl-CoA + 22 H+ + 8 Malonyl CoA + 15 NADPH => 8 CO2 + 9 CoA + 7 H2O + 15 NADP+ + Octadecenoate (n-C18:1)  (cytosol)
   Genes: (k141_223_66 and k141_223_68 and k141_223_69 and k141_223_70 and k141_27_40) or (k141_151_1 and k141_221_45 and k141_223_66 and k141_223_68 and k141_223_69 and k141_223_70)

4. B-ketoacyl synthetase (n-C16:1) (KAS7)
   Acetyl-CoA + 19 H+ + 7 Malonyl CoA + 13 NADPH => 7 CO2 + 8 CoA + 6 H2O + Hexadecenoate (n-C16:1) + 13 NADP+  (cytosol)
   Genes: (k141_223_66 and k141_223_68 and k141_223_69 and k141_223_70 and k141_27_40) or (k141_151_1 and k141_221_45 and k141_223_66 and k141_223_68 and k141_223_69 and k141_223_70)

Genes: k141_221_45, k141_223_66, k141_223_69, k141_223_68, k141_223_70, k141_27_40, k141_151_1